superpathway of ergosterol biosynthesis I in an organism or community that the file does not name
Subsystem of iPN730_etac (itsamit/Lachancea-kluyveri), a genome-scale metabolic model of an organism or community that the file does not name. It holds 3 reactions and 4 genes.
The model file names no subsystems; reactions are grouped by the subsystem or pathway that their identifiers have in BiGG, VMH, KEGG or MetaCyc, so a group may be only a fragment of its pathway.

- Episterol + H plus + NADPH + O2 -> 5 7 2428 Ergostatrienol + 2 H2O + NADP in the cytosol. C-5 sterol desaturase, encoded by PCCGCIGL_00830.
- 5 7 2428 Ergostatrienol + H plus + NADPH + O2 -> 5 7 22 2428 Ergostatetraenol + 2 H2O + NADP in the cytosol. C 22 sterol desaturase NADP, encoded by PCCGCIGL_06125 or PCCGCIGL_03332.
- 2 Farnesyldiphosphate + H plus + NADPH -> NADP + 2 PPi + Supraene in the cytosol. Squalene synthase (EC 2.5.1.21), encoded by PCCGCIGL_02579.